Cardiolipin Biosynthesis CL(14:0/15:0/16:0/i-21:0) (SMP0273778)

Organism: Mus musculus
Category: Metabolite Pathway / Metabolic

Summary:
Cardiolipin (CL) is an important component of the inner mitochondrial membrane where it constitutes about 20% of the total lipid composition. It is essential for the optimal function of numerous enzymes that are involved in mitochondrial energy metabolism (Wikipedia). Cardiolipin biosynthesis occurs mainly in the mitochondria, but there also exists an alternative synthesis route for CDP-diacylglycerol that takes place in the endoplasmic reticulum. This second route may supplement this pathway. All membrane-localized enzymes are coloured dark green in the image. First, dihydroxyacetone phosphate (or glycerone phosphate) from glycolysis is used by the cytosolic enzyme glycerol-3-phosphate dehydrogenase [NAD(+)] to synthesize sn-glycerol 3-phosphate. Second, the mitochondrial outer membrane enzyme glycerol-3-phosphate acyltransferase esterifies an acyl-group to the sn-1 position of sn-glycerol 3-phosphate to form 1-acyl-sn-glycerol 3-phosphate (lysophosphatidic acid or LPA). Third, the enzyme 1-acyl-sn-glycerol-3-phosphate acyltransferase converts LPA into phosphatidic acid (PA or 1,2-diacyl-sn-glycerol 3-phosphate) by esterifying an acyl-group to the sn-2 position of the glycerol backbone. PA is then transferred to the inner mitochondrial membrane to continue cardiolipin synthesis. Fourth, magnesium-dependent phosphatidate cytidylyltransferase catalyzes the conversion of PA into CDP-diacylglycerol. Fifth, CDP-diacylglycerol--glycerol-3-phosphate 3-phosphatidyltransferase synthesizes phosphatidylglycerophosphate (PGP). Sixth, phosphatidylglycerophosphatase and protein-tyrosine phosphatase dephosphorylates PGP to form phosphatidylglycerol (PG). Last, cardiolipin synthase catalyzes the synthesis of cardiolipin by transferring a phosphatidyl group from a second CDP-diacylglycerol to PG. It requires a divalent metal cation cofactor.

References:
PMID 3027100, PMID 3755721, PMID 3015943, PMID 1721057, PMID 16682971, PMID 16141072